# Cardiolipin Biosynthesis CL(i-14:0/21:0/i-21:0/i-22:0) (SMP0253163, PW254931)

Organism: Homo sapiens
Category: Metabolite Pathway / Metabolic

## Summary
Cardiolipin (CL) is an important component of the inner mitochondrial membrane where it constitutes about 20% of the total lipid composition. It is essential for the optimal function of numerous enzymes that are involved in mitochondrial energy metabolism (Wikipedia). Cardiolipin biosynthesis occurs mainly in the mitochondria, but there also exists an alternative synthesis route for CDP-diacylglycerol that takes place in the endoplasmic reticulum. This second route may supplement this pathway. All membrane-localized enzymes are coloured dark green in the image. First, dihydroxyacetone phosphate (or glycerone phosphate) from glycolysis is used by the cytosolic enzyme glycerol-3-phosphate dehydrogenase [NAD(+)] to synthesize sn-glycerol 3-phosphate. Second, the mitochondrial outer membrane enzyme glycerol-3-phosphate acyltransferase esterifies an acyl-group to the sn-1 position of sn-glycerol 3-phosphate to form 1-acyl-sn-glycerol 3-phosphate (lysophosphatidic acid or LPA). Third, the enzyme 1-acyl-sn-glycerol-3-phosphate acyltransferase converts LPA into phosphatidic acid (PA or 1,2-diacyl-sn-glycerol 3-phosphate) by esterifying an acyl-group to the sn-2 position of the glycerol backbone. PA is then transferred to the inner mitochondrial membrane to continue cardiolipin synthesis. Fourth, magnesium-dependent phosphatidate cytidylyltransferase catalyzes the conversion of PA into CDP-diacylglycerol. Fifth, CDP-diacylglycerol--glycerol-3-phosphate 3-phosphatidyltransferase synthesizes phosphatidylglycerophosphate (PGP). Sixth, phosphatidylglycerophosphatase and protein-tyrosine phosphatase dephosphorylates PGP to form phosphatidylglycerol (PG). Last, cardiolipin synthase catalyzes the synthesis of cardiolipin by transferring a phosphatidyl group from a second CDP-diacylglycerol to PG. It requires a divalent metal cation cofactor.

## Reactions among these elements
1. Dihydroxyacetone phosphate + NADH => Glycerol 3-phosphate + NAD; catalysed by Glycerol-3-phosphate dehydrogenase [NAD(+)], cytoplasmic (GPD1)
2. Isotetradecanoyl-CoA + Glycerol 3-phosphate => Coenzyme A + LysoPA(i-14:0/0:0); catalysed by Glycerol-3-phosphate acyltransferase (GPAM)

## Proteins
Glycerol-3-phosphate dehydrogenase [NAD(+)], cytoplasmic (GPD1, P21695); 1-Acyl-sn-glycerol-3-phosphate acyltransferase epsilon (AGPAT5, Q9NUQ2); Phosphatidate cytidylyltransferase 2 (CDS2, O95674); CDP-diacylglycerol--glycerol-3-phosphate 3-phosphatidyltransferase, mitochondrial (PGS1, Q32NB8); Phosphatidylglycerophosphatase and protein-tyrosine phosphatase 1 (PTPMT1, Q8WUK0); Cardiolipin synthase (CRLS1, Q9UJA2); Glycerol-3-phosphate acyltransferase

## Genes in the diagram
GPAM

## Metabolites
CDP-DG(i-21:0/i-22:0); Coenzyme A; Cytidine monophosphate; Cytidine triphosphate; Dihydroxyacetone phosphate; Glycerol 3-phosphate; Heneicosanoyl-CoA; Hydrogen Ion; Isotetradecanoyl-CoA; LysoPA(i-14:0/0:0); NAD; NADH; PG(16:0/16:0); Phosphate; Pyrophosphate; Water

## References
PMID 16678169, PMID 21173190, PMID 22409430, PMID 18238778, PMID 24549054, PMID 7772607, PMID 14702039, PMID 17974005